Lbplantarum_w_media (Doeme/ISB18): Reactions with no subsystem
Organism: Lactiplantibacillus plantarum WCFS1
117 reactions and 144 genes.

1. 2 methylbutanol dehydrogenase (2MBDH)
   2_Methylbutanal + proton + Nicotinamide adenine dinucleotide - reduced <-> 2_methylbutanol + Nicotinamide adenine dinucleotide  (cytosol)

2. 2 methylpropanal dehydrogenase acid forming (2MPALDH)
   2_methylpropanal + H2O + Nicotinamide adenine dinucleotide <-> 2 proton + 2 methylpropanoic acid + Nicotinamide adenine dinucleotide - reduced  (cytosol)

3. 2 methylpropanol dehydrogenase (2MPDH)
   2_methylpropanal + proton + Nicotinamide adenine dinucleotide - reduced <-> 2_methylpropanol + Nicotinamide adenine dinucleotide  (cytosol)

4. 3 methylbutanal dehydrogenase acid forming (3MBALDH)
   3_methylbutanal + H2O + Nicotinamide adenine dinucleotide <-> 2 proton + 3 methylbutanoic acid + Nicotinamide adenine dinucleotide - reduced  (cytosol)

5. 3 methylbutanol dehydrogenase (3MBDH)
   3_methylbutanal + proton + Nicotinamide adenine dinucleotide - reduced <-> 3_methylbutanol + Nicotinamide adenine dinucleotide  (cytosol)

6. aryl alcohol dehydrogenase (AALDH)
   proton + Nicotinamide adenine dinucleotide - reduced + Phenylacetaldehyde <-> Nicotinamide adenine dinucleotide + Phenylethyl_alcohol  (cytosol)
   Genes: lp_3054

7. acetyl CoA C acetyltransferase (ACACT1)
   2 Acetyl-CoA -> Acetoacetyl-CoA + Coenzyme A  (cytosol)

8. acyl carrier protein synthase (ACPS2)
   apoprotein + Coenzyme A -> Acyl carrier Protein + proton + Adenosine 3',5'-bisphosphate  (cytosol)
   Genes: (lp_1629 and lp_0522) or (lp_1672 and lp_0522)

9. Malonyl CoAacyl carrier protein S malonyltransferase (MACPMT)
   Acyl carrier Protein + Malonyl-CoA -> Coenzyme A + Malonyl acyl carrier protein  (cytosol)
   Genes: lp_1673

10. Butyryl acyl carrier proteinmalonyl acyl carrier proteinC acyltransferase decarboxylating (MCMAT2)
   Butyryl acyl carrier protein + proton + Malonyl acyl carrier protein -> 3 Oxohexanoyl acyl carrier protein + Acyl carrier Protein + CO2  (cytosol)
   Genes: lp_1675

11. 3R 3 Hydroxyhexanoyl acyl carrier proteinNADP oxidoreductase (HHYR2)
   3 Oxohexanoyl acyl carrier protein + proton + Nicotinamide adenine dinucleotide phosphate - reduced -> R 3 Hydroxyhexanoyl acp + Nicotinamide adenine dinucleotide phosphate  (cytosol)
   Genes: lp_1674

12. 3R 3 Hydroxybutanoyl acyl carrier protein hydro lyase (HHYHL2)
   R 3 Hydroxyhexanoyl acp -> trans Hex 2 enoyl acp + H2O  (cytosol)
   Genes: lp_1677 or lp_1670

13. Hexanoyl acyl carrier proteinmalonyl CoA C acyltransferase (HEMAT2)
   trans Hex 2 enoyl acp + proton + Nicotinamide adenine dinucleotide - reduced -> Hexanoyl acyl carrier protein + Nicotinamide adenine dinucleotide  (cytosol)
   Genes: lp_1681

14. Hexanoyl acyl carrier proteinmalonyl acyl carrier protein C acyltransferase (MCMAT3)
   proton + Hexanoyl acyl carrier protein + Malonyl acyl carrier protein -> 3 Oxooctanoyl acyl carrier protein + Acyl carrier Protein + CO2  (cytosol)
   Genes: lp_1675

15. 3R 3 Hydroxyoctanoyl acyl carrier proteinNADP oxidoreductase (HOCR3)
   3 Oxooctanoyl acyl carrier protein + proton + Nicotinamide adenine dinucleotide phosphate - reduced -> R 3 Hydroxyoctanoyl acyl carrier protein + Nicotinamide adenine dinucleotide phosphate  (cytosol)
   Genes: lp_1674

16. 3R 3 Hydroxybutanoyl acyl carrier protein hydro lyase (HOCHL3)
   R 3 Hydroxyoctanoyl acyl carrier protein -> trans Oct 2 enoyl acp + H2O  (cytosol)
   Genes: lp_1677 or lp_1670

17. Octanoyl acyl carrier proteinmalonyl CoA C acyltransferase (OCMAT3)
   trans Oct 2 enoyl acp + proton + Nicotinamide adenine dinucleotide - reduced -> Nicotinamide adenine dinucleotide + Octanoyl acyl carrier protein  (cytosol)
   Genes: lp_1681

18. Octanoyl acyl carrier proteinmalonyl acyl carrier protein C acyltransferase decarboxylating (MCMAT4)
   proton + Malonyl acyl carrier protein + Octanoyl acyl carrier protein -> 3 Oxodecanoyl acyl carrier protein + Acyl carrier Protein + CO2  (cytosol)
   Genes: lp_1675

19. 3R 3 Hydroxydecanoyl acyl carrier proteinNADP oxidoreductase (HDER4)
   3 Oxodecanoyl acyl carrier protein + proton + Nicotinamide adenine dinucleotide phosphate - reduced -> 3R 3 Hydroxydecanoyl acyl carrier protein + Nicotinamide adenine dinucleotide phosphate  (cytosol)
   Genes: lp_1674

20. 3R 3 Hydroxybutanoyl acyl carrier protein hydro lyase (HDEHL4)
   3R 3 Hydroxydecanoyl acyl carrier protein -> trans Dec 2 enoyl acyl carrier protein + H2O  (cytosol)
   Genes: lp_1677 or lp_1670

21. Decanoyl acyl carrier proteinmalonyl CoA C acyltransferase (DEMAT4)
   trans Dec 2 enoyl acyl carrier protein + proton + Nicotinamide adenine dinucleotide - reduced -> Decanoyl acyl carrier protein + Nicotinamide adenine dinucleotide  (cytosol)
   Genes: lp_1681

22. Decanoyl acyl carrier proteinmalonyl acyl carrier protein C acyltransferase (MCMAT5)
   Decanoyl acyl carrier protein + proton + Malonyl acyl carrier protein -> 3 Oxododecanoyl acyl carrier protein + Acyl carrier Protein + CO2  (cytosol)
   Genes: lp_1675

23. 3R 3 Hydroxydodecanoyl acyl carrier proteinNADP oxidoreductase (HDDR5)
   3 Oxododecanoyl acyl carrier protein + proton + Nicotinamide adenine dinucleotide phosphate - reduced -> R 3 Hydroxydodecanoyl acyl carrier protein + Nicotinamide adenine dinucleotide phosphate  (cytosol)
   Genes: lp_1674

24. 3R 3 Hydroxybutanoyl acyl carrier protein hydro lyase (HDDHL5)
   R 3 Hydroxydodecanoyl acyl carrier protein -> trans Dodec 2 enoyl acyl carrier protein + H2O  (cytosol)
   Genes: lp_1677 or lp_1670

25. Dodecanoyl acyl carrier protein malonyl CoA C acyltransferase (DDMAT5)
   trans Dodec 2 enoyl acyl carrier protein + proton + Nicotinamide adenine dinucleotide - reduced -> Dodecanoyl acyl carrier protein + Nicotinamide adenine dinucleotide  (cytosol)
   Genes: lp_1681

26. Dodecanoyl acyl carrier proteinmalonyl acyl carrier protein C acyltransferase (MCMAT6)
   Dodecanoyl acyl carrier protein + proton + Malonyl acyl carrier protein -> 3 Oxotetradecanoyl acyl carrier protein + Acyl carrier Protein + CO2  (cytosol)
   Genes: lp_1675

27. 3R 3 Hydroxytetradecanoyl acyl carrier proteinNADP oxidoreductase (HTDR6)
   3 Oxotetradecanoyl acyl carrier protein + proton + Nicotinamide adenine dinucleotide phosphate - reduced -> 3R 3 Hydroxytetradecanoyl acyl carrier protein + Nicotinamide adenine dinucleotide phosphate  (cytosol)
   Genes: lp_1674

28. 3R 3 Hydroxypalmitoyl acyl carrier protein hydro lyase (HTDHL6)
   3R 3 Hydroxytetradecanoyl acyl carrier protein -> trans Tetradec 2 enoyl acyl carrier protein + H2O  (cytosol)
   Genes: lp_1677 or lp_1670

29. Tetradecanoyl acyl carrier proteinmalonyl CoA C acyltransferase (TDMAT6)
   trans Tetradec 2 enoyl acyl carrier protein + proton + Nicotinamide adenine dinucleotide - reduced -> Nicotinamide adenine dinucleotide + Tetradecanoyl acyl carrier protein  (cytosol)
   Genes: lp_1681

30. 1 Acyl glycerol 3 phosphate acyltransferase Lb plantarum specific (AGAT_LPL)
   0.12 cis Hexadec 2 enoyl acyl carrier protein + 0.32 cis Octadec 2 enoyl acyl carrier protein + 0.01 1 Acyl sn glycerol 3 phosphate Lb plantarum specific + 0.25 cyclopropanoyl octadecanoyl acyl carrier protein + 0.26 Hexadecanoyl acyl carrier protein + 0.02 Octadecanoyl acyl carrier protein + 0.03 Tetradecanoyl acyl carrier protein -> Acyl carrier Protein + 0.01 phosphatidic acid Lb plantarum specific  (cytosol)
   Genes: lp_2060

31. CDP Diacylglycerol synthetase LPL specific (DASYN_LPL)
   CTP + proton + 0.01 phosphatidic acid Lb plantarum specific <-> 0.01 CDPdiacylglycerol LPL specific + Diphosphate  (cytosol)
   Genes: lp_2050

32. Phosphatidylglycerol synthase LPL specific (PGSA_LPL)
   0.01 CDPdiacylglycerol LPL specific + Glycerol 3-phosphate <-> CMP + proton + 0.01 Phosphatidylglycerophosphate LPL specific  (cytosol)
   Genes: lp_2303

33. Phosphatidylglycerol phosphate phosphatase LPL specific (PGPP_LPL)
   H2O + 0.01 Phosphatidylglycerophosphate LPL specific -> 0.01 Phospatidylglycerol LPL specific + hydrogenphosphate  (cytosol)

34. Cardiolipin Synthase LPL specific (CLPNS_LPL)
   0.02 Phospatidylglycerol LPL specific <-> 0.01 Cardiolipin LPL specific + Glycerol  (cytosol)
   Genes: lp_3273

35. biomass equation LPL specific (biomass_LPL60)
   0.1294 capsular polysaccharide linkage unit LPL specific + 0.000617 DNA LPL specific + 0.00013 lipoteichoic acid n25 LPL specific + 1e-05 moldybdopterin guanine dinucleotide + 0.1462 peptidoglycan with D lac as C terminal residue to form pentadepsipeptide + 0.00243 L plantarum specific protein composition for biomass version 60 + 0.002784 RNA LPL specific + 0.01378 ribitol teichoic acid n25 with glucose substitutions + 27.2 ATP(4-) + 1e-05 Biotin + 1.8e-05 Cardiolipin LPL specific + 0.0002 Coenzyme A + 27.2 H2O + 0.000164 1 lysyl phosphatidyl glycerol LPL specific + 0.002 Nicotinamide adenine dinucleotide + 0.000625 Phospatidylglycerol LPL specific + 1e-06 Pyridoxal 5'-phosphate + 1e-05 5,6,7,8-Tetrahydrofolate + 1e-05 Thiamine diphosphate + 0.0002 Undecaprenyl diphosphate -> 27.2 ADP + 27.2 proton + 27.2 hydrogenphosphate  (cytosol)

36. biomass equation LPL Retentostat B t576h No ATP costs (biomass_LPL_RETB_t576_NoATP)
   0.1294 capsular polysaccharide linkage unit LPL specific + 0.000596 DNA LPL specific + 0.00013 lipoteichoic acid n25 LPL specific + 1e-05 moldybdopterin guanine dinucleotide + 0.1462 peptidoglycan with D lac as C terminal residue to form pentadepsipeptide + 0.001717 L plantarum specific protein composition for biomass version 60 + 0.002906 RNA LPL specific + 0.01378 ribitol teichoic acid n25 with glucose substitutions + 1e-05 Biotin + 1.8e-05 Cardiolipin LPL specific + 0.0002 Coenzyme A + 0.000164 1 lysyl phosphatidyl glycerol LPL specific + 0.002 Nicotinamide adenine dinucleotide + 0.000625 Phospatidylglycerol LPL specific + 1e-06 Pyridoxal 5'-phosphate + 1e-05 5,6,7,8-Tetrahydrofolate + 1e-05 Thiamine diphosphate + 0.0002 Undecaprenyl diphosphate ->  (cytosol)

37. lysylphosphatidyl glycerol synthetase (LPGS_LPL)
   L-Lysine-tRNA (Lys) + 0.01 Phospatidylglycerol LPL specific -> 0.01 1 lysyl phosphatidyl glycerol LPL specific + tRNA(Lys)  (cytosol)
   Genes: lp_0690

38. Lipoteichoic acid synthase LPL specific (LTAS_LPL)
   0.01 Diglucosyl_diacylglycerol + 0.25 Phospatidylglycerol LPL specific -> 0.01 lipoteichoic acid n25 LPL specific + 0.25 1 2 Diacylglycerol LPL specific  (cytosol)

39. D Alanine lipoteichoic acid ligase (DALTAL)
   0.01 lipoteichoic acid n25 LPL specific + 25 D-Alanine + 25 ATP(4-) -> 0.01 Lipoteichoic acid n25 with 100 D Ala substitutions LPL specific + 25 ADP + 25 hydrogenphosphate  (cytosol)
   Genes: (lp_2019 and lp_2018 and lp_2017 and lp_2016) or (lp_2019 and lp_2018 and lp_1406 and lp_2016)

40. Glucose lipoteichoic acid ligase (GLTAL)
   0.01 lipoteichoic acid n25 LPL specific + 25 UDPglucose -> 0.01 Lipoteichoic acid n25 with glucose residues LPL specific + 25 proton + 25 UDP  (cytosol)
   Genes: lp_2498 or lp_2843 or lp_2844 or lp_1312 or lp_1311 or lp_1299

41. 1 2 diacylglycerol 3 glucosyltransferase LPL specific (DAGGT_LPL)
   0.01 1 2 Diacylglycerol LPL specific + 2 UDPglucose -> 0.01 Diglucosyl_diacylglycerol + 2 proton + 2 UDP  (cytosol)
   Genes: lp_1275 and lp_1276

42. Diacylglycerol kinase LPL specific (DAGK_LPL)
   ATP(4-) + 0.01 1 2 Diacylglycerol LPL specific -> ADP + proton + 0.01 phosphatidic acid Lb plantarum specific  (cytosol)
   Genes: lp_1968

43. glycerol 3 phosphate acyltransferase Lb plantarum specific (GAT1_LPL)
   0.12 cis Hexadec 2 enoyl acyl carrier protein + 0.32 cis Octadec 2 enoyl acyl carrier protein + 0.25 cyclopropanoyl octadecanoyl acyl carrier protein + Glycerol 3-phosphate + 0.26 Hexadecanoyl acyl carrier protein + 0.02 Octadecanoyl acyl carrier protein + 0.03 Tetradecanoyl acyl carrier protein -> Acyl carrier Protein + 0.01 1 Acyl sn glycerol 3 phosphate Lb plantarum specific  (cytosol)

44. Tetradecanoyl acyl carrier proteinmalonyl acyl carrier protein C acyltransferase (MCMAT7)
   proton + Malonyl acyl carrier protein + Tetradecanoyl acyl carrier protein -> 3 Oxohexadecanoyl acp + Acyl carrier Protein + CO2  (cytosol)
   Genes: lp_1675

45. 3R 3 Hydroxypalmitoyl acyl carrier proteinNADP oxidoreductase (HHDR7)
   3 Oxohexadecanoyl acp + proton + Nicotinamide adenine dinucleotide phosphate - reduced -> 3R 3 Hydroxypalmitoyl acyl carrier protein + Nicotinamide adenine dinucleotide phosphate  (cytosol)
   Genes: lp_1674

46. 3R 3 Hydroxypalmitoyl acyl carrier protein hydro lyase (HHDHL7)
   3R 3 Hydroxypalmitoyl acyl carrier protein -> trans Hexadec 2 enoyl acyl carrier protein + H2O  (cytosol)
   Genes: lp_1677 or lp_1670

47. Fatty acid enoyl isomerase FabM reaction (FABM1)
   trans Hexadec 2 enoyl acyl carrier protein <-> cis Hexadec 2 enoyl acyl carrier protein  (cytosol)

48. Hexadecanoyl acyl carrier proteinmalonyl CoA C acyltransferase (HDMAT7)
   trans Hexadec 2 enoyl acyl carrier protein + proton + Nicotinamide adenine dinucleotide - reduced -> Hexadecanoyl acyl carrier protein + Nicotinamide adenine dinucleotide  (cytosol)
   Genes: lp_1681

49. Hexadecanoyl acyl carrier proteinmalonyl acyl carrier protein C acyltransferase (MCMAT8)
   proton + Hexadecanoyl acyl carrier protein + Malonyl acyl carrier protein -> 3 Oxooctadecanoyl acp + Acyl carrier Protein + CO2  (cytosol)
   Genes: lp_1675

50. 3R 3 Hydroxyoctadecanoyl acyl carrier proteinNADP oxidoreductase (HODR8)
   3 Oxooctadecanoyl acp + proton + Nicotinamide adenine dinucleotide phosphate - reduced -> 3R 3 Hydroxyoctadecanoyl acyl carrier protein + Nicotinamide adenine dinucleotide phosphate  (cytosol)
   Genes: lp_1674

51. 3R 3 Hydroxyoctadecanoyl acyl carrier protein hydro lyase (HODHL8)
   3R 3 Hydroxyoctadecanoyl acyl carrier protein -> trans Octadec 2 enoyl acyl carrier protein + H2O  (cytosol)
   Genes: lp_1677 or lp_1670

52. Fatty acid enoyl isomerase FabM reaction 181 (FABM2)
   trans Octadec 2 enoyl acyl carrier protein <-> cis Octadec 2 enoyl acyl carrier protein  (cytosol)

53. cyclopropane fatty acid synthase n180 (CFAS180)
   cis Octadec 2 enoyl acyl carrier protein + S-Adenosyl-L-methionine -> S-Adenosyl-L-homocysteine + cyclopropanoyl octadecanoyl acyl carrier protein + proton  (cytosol)
   Genes: lp_3174 or lp_1696

54. Octadecanoyl acyl carrier proteinmalonyl CoA C acyltransferase (OCDMAT8)
   trans Octadec 2 enoyl acyl carrier protein + proton + Nicotinamide adenine dinucleotide - reduced -> Nicotinamide adenine dinucleotide + Octadecanoyl acyl carrier protein  (cytosol)
   Genes: lp_1681

55. beta ketoacyl ACP synthase III (kaasIII)
   Acetyl-CoA + proton + Malonyl acyl carrier protein -> Acetoacetyl acyl carrier protein + CO2 + Coenzyme A  (cytosol)
   Genes: lp_0588 or lp_1671

56. 3R 3 Hydroxybutanoyl acyl carrier proteinNADP oxidoreductase (HBUR1)
   Acetoacetyl acyl carrier protein + proton + Nicotinamide adenine dinucleotide phosphate - reduced -> 3R 3 Hydroxybutanoyl acyl carrier protein + Nicotinamide adenine dinucleotide phosphate  (cytosol)
   Genes: lp_1674

57. 3R 3 Hydroxybutanoyl acyl carrier protein hydro lyase (HBUHL1)
   3R 3 Hydroxybutanoyl acyl carrier protein -> But 2 enoyl acyl carrier protein + H2O  (cytosol)
   Genes: lp_1677 or lp_1670

58. Butyryl acyl carrier proteinmalonyl CoA C acyltransferase (BTMAT1)
   But 2 enoyl acyl carrier protein + proton + Nicotinamide adenine dinucleotide - reduced -> Butyryl acyl carrier protein + Nicotinamide adenine dinucleotide  (cytosol)
   Genes: lp_1681

59. acetyl diaminopimelate deacetylase (ADPDS)
   N6 Acetyl LL 2 6 diaminoheptanedioate + H2O + proton -> LL-2,6-Diaminoheptanedioate + Acetate  (cytosol)
   Genes: lp_2263

60. O Acetyl L homoserine acetate lyase adding methanethiol (METACH)
   O-Acetyl-L-homoserine + Hydrogen sulfide <-> Acetate + proton + L-Homocysteine  (cytosol)
   Genes: lp_2536

61. adenylosuccinate lyase (ADSL1)
   N6-(1,2-Dicarboxyethyl)-AMP -> AMP + Fumarate  (cytosol)
   Genes: lp_3269

62. fumarate reductase NADH (FRDx)
   Fumarate + proton + Nicotinamide adenine dinucleotide - reduced <-> Nicotinamide adenine dinucleotide + Succinate  (cytosol)

63. succinate dehydrogenase menaquinone 7 (SUCD3BC)
   Menaquinone 7 + Succinate <-> Fumarate + Menaquinol 7  (cytosol)
   Genes: lp_0952 or lp_0055 or lp_1425 or lp_3491

64. D alanine D lactate ligase reversible (ALALAC)
   D-Alanine + ATP(4-) + D-Lactate <-> ADP + D Alanyl D lactate + hydrogenphosphate  (cytosol)
   Genes: lp_2345

65. N acetylmannosamine 6 phoshpate epimerase (AMANAPE)
   N-Acetyl-D-mannosamine 6-phosphate -> N-Acetyl-D-glucosamine 6-phosphate  (cytosol)
   Genes: lp_3571

66. apolipoprotein N acyl transferase (APAT)
   Acetyl-CoA + H2O + 2,3,4,5-Tetrahydrodipicolinate <-> N Acetyl L 2 amino 6 oxopimelate + Coenzyme A  (cytosol)
   Genes: lp_2264

67. 4 carboxymuconolactone decarboxylase (CMLDC), EC 4.1.1.44
   2-Carboxy-2,5-dihydro-5-oxofuran-2-acetate -> 5-Oxo-4,5-dihydrofuran-2-acetate + CO2 + proton  (cytosol)
   Genes: lp_2852

68. p coumaric acid decarboxylase (CMPDC)
   4_Coumarate + proton -> 4 vinyl p coumaric acid + CO2  (cytosol)
   Genes: lp_3665

69. CPS synthase complex LPL specific (CPSS_LPL)
   dTDP 6 deoxy L mannose + 5 H2O + 2 UDPglucose + 2 UDPgalactose <-> capsular polysaccharide linkage unit LPL specific + dTDP + 6 proton + 3 UDP + UMP  (cytosol)
   Genes: (lp_1177 and lp_1178 and lp_1179 and lp_1180 and lp_1181 and lp_1182 and lp_1183 and lp_1184 and lp_1185) or (lp_1197 and lp_1198 and lp_1199 and lp_1201 and lp_1202 and lp_1203 and lp_1204 and lp_1205 and lp_1206) or (lp_1215 and lp_1216 and lp_1220 and lp_1221 and lp_1222 and lp_1224 and lp_1225 and lp_1226 and lp_1227) or (lp_2099 and lp_2100 and lp_2101 and lp_2102 and lp_2103 and lp_2104 and lp_2106 and lp_2107 and lp_2108)

70. CPS synthase complex LPL specific (CPSS_LPL2)
   2 dTDP 6 deoxy L mannose + 4 H2O + UDPglucose + UDPgalactose <-> capsular polysaccharide linkage unit LPL specific + 2 dTDP + 5 proton + UDP + UMP  (cytosol)
   Genes: (lp_1177 and lp_1178 and lp_1179 and lp_1180 and lp_1181 and lp_1182 and lp_1183 and lp_1184 and lp_1185) or (lp_1197 and lp_1198 and lp_1199 and lp_1201 and lp_1202 and lp_1203 and lp_1204 and lp_1205 and lp_1206) or (lp_1215 and lp_1216 and lp_1220 and lp_1221 and lp_1222 and lp_1224 and lp_1225 and lp_1226 and lp_1227) or (lp_2099 and lp_2100 and lp_2101 and lp_2102 and lp_2103 and lp_2104 and lp_2106 and lp_2107 and lp_2108)

71. 3 dehydroquinate dehydratase (DHQD)
   3-Dehydroquinate <-> 3-Dehydroshikimate + H2O  (cytosol)
   Genes: lp_2798 or lp_3493

72. DNA synthesis LPL specific (DNAS_LPL)
   1.37 ATP(4-) + 0.28 dATP + 0.22 dCTP + 0.22 dGTP + 0.28 dTTP + 1.37 H2O -> 0.01 DNA LPL specific + 1.37 ADP + 1.37 proton + 1.37 hydrogenphosphate + Diphosphate  (cytosol)

73. exopolyphosphatase (EPPP)
   H2O + Polyphosphate -> 2 proton + hydrogenphosphate  (cytosol)
   Genes: lp_0841 or lp_0446 or lp_0843

74. aldose 1 epimerase (GALM)
   D-Galactose <-> alpha D galactose  (cytosol)
   Genes: lp_1731 or lp_3487 or lp_0826

75. galactokinase (GALK2)
   alpha D galactose + ATP(4-) -> ADP + alpha-D-Galactose 1-phosphate + proton  (cytosol)
   Genes: lp_3482

76. glutamyl tRNA Gln L glutamine amido ligase ADP forming (GLNTAL)
   ATP(4-) + L-Glutamine + L-Glutamyl-tRNA(Glu) + H2O <-> ADP + L-Glutaminyl-tRNA(Gln) + L-Glutamate + proton + hydrogenphosphate  (cytosol)
   Genes: lp_1148 and lp_1149 and lp_1147

77. protein synthesis LPL belonging to biomass version 60 (PROTS_LPL_v60)
   0.125 L-Alanyl-tRNA(Ala) [cytosol] + 0.04 L-Arginyl-tRNA(Arg) [cytosol] + 0.06 L-Asparaginyl-tRNA(Asn) [cytosol] + 0.06 L-Aspartyl-tRNA(Asp) [cytosol] + 0.306 ATP(4-) [cytosol] + 0.011 L-Cysteinyl-tRNA(Cys) [cytosol] + 0.083 L-Glutaminyl-tRNA(Gln) [cytosol] + 0.023 L-Glutamyl-tRNA(Glu) [cytosol] + 0.084 Glycyl-tRNA(Gly) [cytosol] + 2 GTP [cytosol] + 2.306 H2O [cytosol] + 0.017 L-Histidyl-tRNA(His) [cytosol] + 0.043 L-Isoleucyl-tRNA(Ile) [cytosol] + 0.078 L-Leucyl-tRNA(Leu) [cytosol] + 0.066 L-Lysine-tRNA (Lys) [cytosol] + 0.022 L-Methionyl-tRNA (Met) [cytosol] + 0.034 L-Phenylalanyl-tRNA(Phe) [cytosol] + 0.04 L-Prolyl-tRNA(Pro) [cytosol] + 0.056 L-Seryl-tRNA(Ser) [cytosol] + 0.064 L-Threonyl-tRNA(Thr) [cytosol] + 0.006 L-Tryptophanyl-tRNA(Trp) [cytosol] + 0.028 L-Tyrosyl-tRNA(Tyr) [cytosol] + 0.06 L-Valyl-tRNA(Val) [cytosol] -> 0.001 L plantarum specific protein composition for biomass version 60 [cytosol] + 0.306 ADP [cytosol] + 2 GDP [cytosol] + 2.306 proton [cytosol] + 2.306 hydrogenphosphate [cytosol] + 0.125 tRNA(Ala) [cytosol] + 0.04 tRNA(Arg) [cytosol] + 0.06 tRNA(Asn) [cytosol] + 0.06 tRNA(Asp) [cytosol] + 0.011 tRNA(Cys) [cytosol] + 0.106 tRNA (Glu) [cytosol] + 0.084 tRNA(Gly) [cytosol] + 0.017 tRNA(His) [cytosol] + 0.043 tRNA(Ile) [cytosol] + 0.078 tRNA(Leu) [cytosol] + 0.066 tRNA(Lys) [cytosol] + 0.022 tRNA(Met) [cytosol] + 0.034 tRNA(Phe) [cytosol] + 0.04 tRNA(Pro) [cytosol] + 0.056 tRNA(Ser) [[] + 0.064 tRNA(Thr) [[] + 0.006 tRNA(Trp) [cytosol] + 0.028 tRNA(Tyr) [[] + 0.06 tRNA(Val) [cytosol]

78. methionine transaminase (METTA)
   2-Oxoglutarate + proton + L-Methionine <-> 4 Methylthio 2 oxobutanoate + L-Glutamate  (cytosol)

79. 4 methylthio 2 oxobutyrate decarboxylase (4MT2ODC)
   4 Methylthio 2 oxobutanoate -> CO2 + Methional  (cytosol)

80. glutathione peroxidase (GSHPO)
   2 Reduced glutathione + Hydrogen peroxide -> Oxidized glutathione + 2 H2O  (cytosol)
   Genes: lp_0220

81. 4 hydroxyphenylacetate 3 monooxygenase (HP3MO)
   4-hydroxyphenylacetate + proton + Nicotinamide adenine dinucleotide - reduced + O2 -> (3,4-dihydroxyphenyl)acetate + H2O + Nicotinamide adenine dinucleotide  (cytosol)
   Genes: lp_0070

82. hydroxyphenylpyruvate reductase (HPHLDH)
   3-(4-Hydroxyphenyl)pyruvate + proton + Nicotinamide adenine dinucleotide - reduced <-> R 3 4 Hydroxyphenyl lactate + Nicotinamide adenine dinucleotide  (cytosol)

83. lactaldehyde dehydrogenase (LCAD)
   H2O + L-Lactaldehyde + Nicotinamide adenine dinucleotide <-> 2 proton + L-Lactate + Nicotinamide adenine dinucleotide - reduced  (cytosol)

84. malolactic enzyme (MALLAC)
   proton + L-Malate -> CO2 + L-Lactate  (cytosol)
   Genes: lp_1118

85. maltose O acetyltransferase (MALTAT)
   Acetyl-CoA + Maltose -> Acetyl-maltose + Coenzyme A  (cytosol)
   Genes: lp_2550 or lp_2878 or lp_3553

86. Molybdopterin guanine dinucleotide synthase (MGDS)
   Molybdenum_cofactor + GTP + proton -> moldybdopterin guanine dinucleotide + H2O + Diphosphate  (cytosol)
   Genes: lp_1491 and lp_1493

87. nh4 Dissociation (NH4DIS)
   Ammonium <-> proton + Ammonia  (cytosol)

88. nh4 Dissociation extracellular (NH4DISex)
   Ammonium <-> proton + Ammonia  (extracellular space)

89. nicotinamidase reversible (NNAMr)
   H2O + Nicotinamide <-> Nicotinate + Ammonium  (cytosol)
   Genes: lp_2612

90. nicotinate nucleotide adenylyltransferase (NNAT)
   ATP(4-) + proton + Nicotinate D-ribonucleotide -> Deamino-NAD+ + Diphosphate  (cytosol)
   Genes: lp_1530

91. NADH oxidase H2O forming (NOX2)
   2 proton + 2 Nicotinamide adenine dinucleotide - reduced + O2 -> 2 H2O + 2 Nicotinamide adenine dinucleotide  (cytosol)
   Genes: lp_0760 or lp_0766 or lp_1925 or lp_1941 or lp_3449 or lp_1350

92. pyrroline 5 carboxylate reductase (P5CRr)
   1-Pyrroline-5-carboxylate + 2 proton + Nicotinamide adenine dinucleotide phosphate - reduced <-> Nicotinamide adenine dinucleotide phosphate + L-Proline  (cytosol)
   Genes: lp_0561

93. 1 3 propanediol dehydrogenase (PPN13D)
   Propane 1 3 diol + Nicotinamide adenine dinucleotide <-> 3_Hydroxypropanal + proton + Nicotinamide adenine dinucleotide - reduced  (cytosol)
   Genes: lp_3051

94. precursor Z synthase (PZS)
   GTP -> Precursor Z in molybdenum cofactor biosynthesis + Diphosphate  (cytosol)
   Genes: lp_1480 and lp_1492 and lp_1495

95. L ribulokinase ribitol (RBLK2)
   ATP(4-) + D-ribitol -> ADP + proton + D Ribitol 5 phosphate  (cytosol)
   Genes: lp_3556

96. CTPD ribitol 5 phosphate cytidylyltransferase (CRCT)
   CTP + proton + D Ribitol 5 phosphate -> CDPribitol + Diphosphate  (cytosol)
   Genes: lp_1816

97. CDP ribitol phosphoribitoltransferase 25 units with ribitol P (CRPT_25)
   25 CDPribitol + Undecaprenyl diphospho N acetylglucosamine N acetylmannosamine glycerolphosphate -> 25 CMP + 25 proton + undecaprenyl teichoic acid with ribitol  (cytosol)
   Genes: (lp_1818 and (lp_0343 and lp_0344)) or (lp_1819 and (lp_0343 and lp_0344)) or (lp_1977 and (lp_0343 and lp_0344))

98. teichoic acid peptidoglycan ligase (TAPGL4)
   undecaprenyl teichoic acid with ribitol -> teichoic acid containing ribitol P + Undecaprenyl phosphate  (cytosol)

99. D Alanine ribitol teichoic acid ligase (DARTAL)
   teichoic acid containing ribitol P + 25 D-Alanine + 25 ATP(4-) -> ribitol teichoic acid n25 with D Ala substitutions + 25 ADP + 25 hydrogenphosphate  (cytosol)
   Genes: (lp_2019 and lp_2018 and lp_2017 and lp_2016) or (lp_2019 and lp_2018 and lp_1406 and lp_2016)

100. Glucose ribitol teichoic acid ligase (GRTAL)
   teichoic acid containing ribitol P + 25 UDPglucose -> ribitol teichoic acid n25 with glucose substitutions + 25 proton + 25 UDP  (cytosol)
   Genes: lp_1372 or lp_2747 or lp_2989

101. phospho N acetylmuramoyl pentapeptide transferase meso 2 6 diaminopimelate (PAPPT5)
   Undecaprenyl phosphate + UDP N acetylmuramoyl L alanyl D glutamyl meso 2 6 diaminopimeloyl D alanyl D lactate -> Undecaprenyl diphospho N acetylmuramoyl L alanyl D glutamyl meso 2 6 diaminopimeloyl D alanyl D lactate + UMP  (cytosol)
   Genes: lp_2199

102. UDP N acetylglucosamine N acetylmuramyl pentapeptide pyrophosphoryl undecaprenol N acetylglucosamine transferase (UAGPT5)
   UDP-N-acetyl-D-glucosamine + Undecaprenyl diphospho N acetylmuramoyl L alanyl D glutamyl meso 2 6 diaminopimeloyl D alanyl D lactate -> proton + Undecaprenyl diphospho N acetylmuramoyl N acetylglucosamine L alanyl D glutamyl meso 2 6 diaminopimeloyl D alanyl D lactate + UDP  (cytosol)
   Genes: lp_2196

103. peptidoglycan glycosyltransferase (PGGT4)
   Undecaprenyl diphospho N acetylmuramoyl N acetylglucosamine L alanyl D glutamyl meso 2 6 diaminopimeloyl D alanyl D lactate -> peptidoglycan with D lac as C terminal residue to form pentadepsipeptide + Undecaprenyl diphosphate  (cytosol)
   Genes: (lp_1751 and lp_1413 and lp_2200) or (lp_1751 and lp_1413 and lp_1568)

104. ribitol 5 phosphate 2 dehydrogenase NADP (RBT5PDHy)
   Nicotinamide adenine dinucleotide phosphate + D Ribitol 5 phosphate <-> proton + Nicotinamide adenine dinucleotide phosphate - reduced + D-Ribulose 5-phosphate  (cytosol)
   Genes: lp_1817

105. RNA synthesis Lplantarum specific (RNAS_LPL)
   0.66 ATP(4-) + 0.2 CTP + 0.32 GTP + 0.4 H2O + 0.22 UTP -> 0.01 RNA LPL specific + 0.4 ADP + 0.4 proton + 0.4 hydrogenphosphate + Diphosphate  (cytosol)

106. sorbitol 6 phosphatase (SBT6PP)
   H2O + D-Sorbitol 6-phosphate -> hydrogenphosphate + D-Sorbitol  (cytosol)

107. D sorbitol dehydrogenase (SBTD_D)
   Nicotinamide adenine dinucleotide + D-Sorbitol -> D-Fructose + proton + Nicotinamide adenine dinucleotide - reduced  (cytosol)
   Genes: lp_3545

108. L iditol 2 dehydrogenase (SBTD)
   L_Iditol + Nicotinamide adenine dinucleotide <-> proton + Nicotinamide adenine dinucleotide - reduced + L_Sorbose  (cytosol)
   Genes: lp_3545

109. L sorbitol dehydrogenase L sorbose producing (SBTD_L_1)
   Nicotinamide adenine dinucleotide + L_Sorbitol -> proton + Nicotinamide adenine dinucleotide - reduced + L_Sorbose  (cytosol)
   Genes: lp_3545

110. O acetylhomoserine lysase L cysteine (SHSL5)
   O-Acetyl-L-homoserine + L-Cysteine -> Acetate + L_Cystathionine + proton  (cytosol)
   Genes: lp_2634

111. thymidine kinase GTPThymidine (TMDK2)
   GTP + Thymidine -> dTMP + GDP + proton  (cytosol)
   Genes: lp_2379

112. thiamine phosphate kinase (TMPKr)
   ATP(4-) + Thiamin monophosphate <-> ADP + Thiamine diphosphate  (cytosol)

113. undecaprenol kinase (UDCPK)
   ATP(4-) + Undecaprenol -> ADP + proton + Undecaprenyl phosphate  (cytosol)
   Genes: lp_3407

114. N acetylglucosaminyldiphospho undecaprenol N acetyl beta D mannosaminyltransferase (UNAGAMAMT)
   UDP-N-acetyl-D-mannosamine + Undecaprenyl diphospho N-acetyl-glucosamine -> proton + UDP + Undecaprenyl diphospho N acetylglucosamine N acetylmannosamine  (cytosol)
   Genes: lp_0564

115. CDP glycerol glycerophosphotransferase (CGPT)
   CDPglycerol + Undecaprenyl diphospho N acetylglucosamine N acetylmannosamine -> CMP + proton + Undecaprenyl diphospho N acetylglucosamine N acetylmannosamine glycerolphosphate  (cytosol)
   Genes: lp_0268 or lp_0269

116. MoaDcysteine sulfur transferase (MOADCST)
   MPT synthase small subunit MoaD + ATP(4-) + L-Cysteine + H2O -> MPT synthase sulfurylated small subunit MoaD SH + AMP + Diphosphate + L-Serine  (cytosol)
   Genes: (lp_1479 and lp_1496 and (lp_2325 and lp_2326)) or ((lp_2179 and lp_2180) and lp_1479 and lp_1496)

117. thiazole phosphate synthesis (THZPSN2)
   MPT synthase sulfurylated small subunit MoaD SH + 1-deoxy-D-xylulose 5-phosphate + Glycine + Nicotinamide adenine dinucleotide phosphate -> 4-Methyl-5-(2-phosphoethyl)-thiazole + MPT synthase small subunit MoaD + CO2 + 2 H2O + 2 proton + Nicotinamide adenine dinucleotide phosphate - reduced  (cytosol)
   Genes: lp_1479

Genes: lp_3054, lp_1629, lp_0522, lp_1672, lp_2263, lp_3269, lp_2060, lp_2345, lp_3571, lp_2264, lp_1681, lp_3174, lp_1696, lp_0268, lp_0269, lp_3273, lp_2852, lp_3665, lp_1177, lp_1178, lp_1179, lp_1180, lp_1181, lp_1182, lp_1183, lp_1184, lp_1185, lp_1197, lp_1198, lp_1199, lp_1201, lp_1202, lp_1203, lp_1204, lp_1205, lp_1206, lp_1215, lp_1216, lp_1220, lp_1221, lp_1222, lp_1224, lp_1225, lp_1226, lp_1227, lp_2099, lp_2100, lp_2101, lp_2102, lp_2103, lp_2104, lp_2106, lp_2107, lp_2108, lp_1816, lp_1818, lp_0343, lp_0344, lp_1819, lp_1977, lp_1275, lp_1276, lp_1968, lp_2019, lp_2018, lp_2017, lp_2016, lp_1406, lp_2050, lp_2798, lp_3493, lp_0841, lp_0446, lp_0843, lp_3482, lp_1731, lp_3487, lp_0826, lp_1148, lp_1149, lp_1147, lp_2498, lp_2843, lp_2844, lp_1312, lp_1311, lp_1299, lp_1372, lp_2747, lp_2989, lp_0220, lp_1677, lp_1670, lp_1674, lp_0070, lp_0690, lp_1673, lp_1118, lp_2550, lp_2878, lp_3553, lp_1675, lp_2536, lp_1491, lp_1493, lp_1479, lp_1496, lp_2325, lp_2326, lp_2179, lp_2180, lp_2612, lp_1530, lp_0760, lp_0766, lp_1925, lp_1941, lp_3449, lp_1350, lp_0561, lp_2199, lp_1751, lp_1413, lp_2200, lp_1568, lp_2303, lp_3051, lp_1480, lp_1492, lp_1495, lp_3556, lp_1817, lp_3545, lp_2634, lp_0952, lp_0055, lp_1425, lp_3491, lp_2379, lp_2196, lp_3407, lp_0564, lp_0588, lp_1671